# Acarbose and validamycin biosynthesis - Enterobacter cloacae subsp. dissolvens SDM
KEGG pathway enl00525
Organism: Enterobacter cloacae subsp. dissolvens SDM (Prokaryotes > Bacteria > Enterobacteria > Enterobacter)
Derived from the reference map by orthology, which does not show that the pathway is active here.
Only part of this genome's gene assignments is listed here.
Class: Metabolism > Biosynthesis of other secondary metabolites

Reactions
  D-Glucose 1-phosphate => dTDP-glucose. dTTP + D-Glucose 1-phosphate <=> Diphosphate + dTDP-glucose (R02328, EC 2.7.7.24). Catalysed by glucose-1-phosphate thymidylyltransferase: A3UG_15115.
  dTDP-glucose => dTDP-4-oxo-6-deoxy-D-glucose. dTDP-glucose <=> dTDP-4-oxo-6-deoxy-D-glucose + H2O (R06513, EC 4.2.1.46). Catalysed by dTDP-glucose 4,6-dehydratase: A3UG_15125.
